A KEGG organism pathway
Organism: Chlamydia trachomatis Ia/SotonIa3 (Prokaryotes > Bacteria > Chlamydiota > Chlamydia)
Genes are placed on KEGG's reference pathway by orthology. The organism may not use every step.

## Genes
* SOTONIA3_00474: ssDNA exonuclease RecJ [K07462; EC 3.1.-.-]
* SOTONIA3_00046: single-stranded DNA-binding protein [K03111]
* SOTONIA3_00077: recombination protein F [K03629]
* SOTONIA3_00499: DNA repair protein RecO [K03584]
* SOTONIA3_00251: recombination protein RecR [K06187]
* SOTONIA3_00691: recombinase A [K03553]
* SOTONIA3_00534: Holliday junction DNA helicase RuvA [K03550]
* SOTONIA3_00042: Holliday junction DNA helicase RuvB [K03551; EC 5.6.2.4]
* SOTONIA3_00535: Holliday junction resolvase [K01159; EC 3.1.21.10]
* SOTONIA3_00680: exonuclease V subunit beta [K03582; EC 3.1.11.5]
* SOTONIA3_00681: Exonuclease V gamma subunit [K03583; EC 3.1.11.5]
* SOTONIA3_00035: exonuclease V subunit alpha [K03581; EC 3.1.11.5]
* SOTONIA3_00693: exonuclease V subunit alpha [K03581; EC 3.1.11.5]
* SOTONIA3_00580: DNA polymerase III subunit alpha [K02337; EC 2.7.7.7]
* SOTONIA3_00078: DNA polymerase III subunit beta [K02338; EC 2.7.7.7]
* SOTONIA3_00351: DNA polymerase III subunits gamma and tau [K02343; EC 2.7.7.7]
* SOTONIA3_00194: DNA polymerase III subunit delta' [K02343; EC 2.7.7.7]
* SOTONIA3_00049: hypothetical protein [K02340; EC 2.7.7.7]
* SOTONIA3_00570: DNA polymerase III subunit epsilon [K02342; EC 2.7.7.7]
* SOTONIA3_00272: DNA polymerase III subunit epsilon [K02342; EC 2.7.7.7]
* SOTONIA3_00834: primosome assembly protein PriA [K04066; EC 5.6.2.4]

This pathway is Homologous recombination - Chlamydia trachomatis Ia/SotonIa3.
KEGG pathway ctrj03440
Class: Genetic Information Processing > Replication and repair

Homologous recombination (HR) is essential for the accurate repair of DNA double-strand breaks (DSBs), potentially lethal lesions. HR takes place in the late S-G2 phase of the cell cycle and involves the generation of a single-stranded region of DNA, followed by strand invasion, formation of a Holliday junction, DNA synthesis using the intact strand as a template, branch migration and resolution. It is investigated that RecA/Rad51 family proteins play a central role. The breast cancer susceptibility protein Brca2 and the RecQ helicase BLM (Bloom syndrome mutated) are tumor suppressors that maintain genome integrity, at least in part, through HR.
